One subsystem of 230658.4 (emmamglass/ProbioticsAndWomensHealth), a genome-scale metabolic model of Paraeggerthella hongkongensis: 4 reactions and 8 genes.
The model file names no subsystems; reactions are grouped by the subsystem or pathway that their identifiers have in BiGG, VMH, KEGG or MetaCyc, so a group may be only a fragment of its pathway.
The model names genes by KEGG entries, such as gpa:GPA_08070. These are probably homologs, not this organism's own genes.

- Perillaldehyde + H2O + NAD <=> Perillic acid + NADH + 2 H+ in the cytosol. Aldehyde:NAD+ oxidoreductase (EC 1.2.1.3), encoded by gpa:GPA_08070 or gpa:GPA_02080.
- (4S,7R)-4-Isopropenyl-7-methyl-2-oxo-oxepanone + H2O => (3S)-6-Hydroxy-3-isopropenyl-heptanoate + H+ in the cytosol. 4-isopropenyl-7-methyloxepan-2-one lactonohydrolase (EC 3.1.1.83), encoded by kphy:AOZ06_24390 or lmoi:VV02_16325 or bdl:AK34_343 or lmoi:VV02_08280.
- cis-2-Methyl-5-isopropylhexa-2,5-dienoyl-CoA + H2O <=> 3-Hydroxy-2,6-dimethyl-5-methylene-heptanoyl-CoA in the cytosol. cis-2-Methyl-5-isopropylhexa-2,5-dienoyl-CoA hydro-lyase (EC 4.2.1.17), encoded by sma:SAVERM_1350 or mthn:4412656_01141.
- trans-2-Methyl-5-isopropylhexa-2,5-dienoyl-CoA + H2O <=> 3-Hydroxy-2,6-dimethyl-5-methylene-heptanoyl-CoA in the cytosol. trans-2-Methyl-5-isopropylhexa-2,5-dienoyl-CoA hydro-lyase (EC 4.2.1.17), encoded by sma:SAVERM_1350 or mthn:4412656_01141.

Subsystem: Limonene and pinene degradation